Starch and sucrose metabolism in an organism or community that the file does not name
Subsystem of SRR9274705.asm1 (Gibbons-Lab/2021_microbiome_course_data), a genome-scale metabolic model of an organism or community that the file does not name. It holds 10 reactions and 9 genes.
The model file names no subsystems; reactions are grouped by the subsystem or pathway that their identifiers have in BiGG, VMH, KEGG or MetaCyc, so a group may be only a fragment of its pathway.

reaction | equation | compartment | EC | gene rule | PMID
Beta-glucosidase | Cellobiose + H2O <-> 2 D-Glucose | cytosol | 3.2.1.21, 3.2.1.74 | k141_107_155 or k141_80_56 | -
Maltose 6  phosphate glucosidase | H2O + Maltose 6'-phosphate <-> D-Glucose 6-phosphate + D-Glucose | cytosol | 3.2.1.122 | - | -
Beta-glucoside kinase | ATP + Cellobiose + H2O -> ADP + D-Glucose 6-phosphate + D-Glucose + H+ | cytosol | - | k141_153_52 | -
Glycogen synthase  ADPGlc   4 units | 4 ADPglucose -> 4 ADP + Glycogen 4 units linear glucan + 4 H+ | cytosol | - | - | -
1 4 alpha glucan branching enzyme  glyg4n   bglyg4n | Glycogen 4 units linear glucan -> Branching glycogen 4 units | cytosol | - | - | -
Glycogen debranching enzyme  bglyg4n   glyg4n | Branching glycogen 4 units -> Glycogen 4 units linear glucan | cytosol | - | k141_48_1 | -
Isoamylase | Branching glycogen 4 units + H2O -> Maltotetraose | cytosol | - | k141_48_1 | -
Alpha glucosidase | H2O + Maltose -> 2 D-Glucose | cytosol | 3.2.1.20 | k141_128_62 or k141_159_27 or k141_48_2 | -
Maltose phosphorylase | Maltose + Phosphate -> Beta D Glucose 1 phosphate + D-Glucose | cytosol | 2.4.1.8 | k141_48_10 | -
PGMT_2 | Beta D Glucose 1 phosphate -> D-Glucose 6-phosphate | cytosol | - | k141_133_47 | -